A KEGG organism pathway
Organism: Bacillus anthracis A16R (Prokaryotes > Bacteria > Bacilli > Bacillus)
The steps and any description are KEGG's general ones. This genome's genes are matched to them by orthology.

## Reactions
  L-Tyrosine => L-Tyrosyl-tRNA(Tyr). ATP + L-Tyrosine + tRNA(Tyr) <=> AMP + Diphosphate + L-Tyrosyl-tRNA(Tyr) (R02918, EC 6.1.1.1). Catalysed by tyrosyl-tRNA synthetase: A16R_53910, A16R_49670.
  L-Alanine => L-Alanyl-tRNA. ATP + L-Alanine + tRNA(Ala) <=> AMP + Diphosphate + L-Alanyl-tRNA (R03038, EC 6.1.1.7). Catalysed by alanyl-tRNA synthetase: A16R_46740, A16R_37330.
  L-Arginine => L-Arginyl-tRNA(Arg). ATP + L-Arginine + tRNA(Arg) <=> AMP + Diphosphate + L-Arginyl-tRNA(Arg) (R03646, EC 6.1.1.19). Catalysed by arginyl-tRNA synthetase: A16R_22350, A16R_56900.
  L-Aspartate => L-Aspartyl-tRNA(Asn). ATP + L-Aspartate + tRNA(Asn) <=> AMP + Diphosphate + L-Aspartyl-tRNA(Asn) (R03647, EC 6.1.1.23). Catalysed by nondiscriminating aspartyl-tRNA synthetase: A16R_22450.
  L-Asparagine => L-Asparaginyl-tRNA(Asn). ATP + L-Asparagine + tRNA(Asn) <=> AMP + Diphosphate + L-Asparaginyl-tRNA(Asn) (R03648, EC 6.1.1.22). Catalysed by asparaginyl-tRNA synthetase: A16R_48590.
  L-Asparaginyl-tRNA(Asn) => L-Aspartyl-tRNA(Asn). L-Asparaginyl-tRNA(Asn) + L-Glutamate + Orthophosphate + ADP <=> L-Aspartyl-tRNA(Asn) + L-Glutamine + ATP + H2O (R04212, EC 6.3.5.6). Catalysed by aspartyl-tRNA(Asn)/glutamyl-tRNA(Gln) amidotransferase subunit A: gatA (A16R_03630); aspartyl-tRNA(Asn)/glutamyl-tRNA(Gln) amidotransferase subunit B: A16R_03640; aspartyl-tRNA(Asn)/glutamyl-tRNA(Gln) amidotransferase subunit C: A16R_03620.
  L-Cysteine => L-Cysteinyl-tRNA(Cys). ATP + L-Cysteine + tRNA(Cys) <=> AMP + Diphosphate + L-Cysteinyl-tRNA(Cys) (R03650, EC 6.1.1.16). Catalysed by cysteinyl-tRNA synthetase: A16R_00990.
  L-Glutamate => L-Glutamyl-tRNA(Gln). ATP + L-Glutamate + tRNA(Gln) <=> AMP + Diphosphate + L-Glutamyl-tRNA(Gln) (R03651, EC 6.1.1.24). Catalysed by nondiscriminating glutamyl-tRNA synthetase: A16R_00970.
  Glutaminyl-tRNA => L-Glutamyl-tRNA(Gln). Glutaminyl-tRNA + L-Glutamate + Orthophosphate + ADP <=> L-Glutamyl-tRNA(Gln) + L-Glutamine + ATP + H2O (R03905, EC 6.3.5.7). Catalysed by aspartyl-tRNA(Asn)/glutamyl-tRNA(Gln) amidotransferase subunit A: gatA; aspartyl-tRNA(Asn)/glutamyl-tRNA(Gln) amidotransferase subunit B: A16R_03640; aspartyl-tRNA(Asn)/glutamyl-tRNA(Gln) amidotransferase subunit C: A16R_03620.
  Glycine => Glycyl-tRNA(Gly). ATP + Glycine + tRNA(Gly) <=> AMP + Diphosphate + Glycyl-tRNA(Gly) (R03654, EC 6.1.1.14). Catalysed by glycyl-tRNA synthetase: A16R_52300.
  L-Histidine => L-Histidyl-tRNA(His). ATP + L-Histidine + tRNA(His) <=> AMP + Diphosphate + L-Histidyl-tRNA(His) (R03655, EC 6.1.1.21). Catalysed by histidyl-tRNA synthetase: A16R_46900, A16R_34330.
  L-Isoleucine => L-Isoleucyl-tRNA(Ile). ATP + L-Isoleucine + tRNA(Ile) <=> AMP + Diphosphate + L-Isoleucyl-tRNA(Ile) (R03656, EC 6.1.1.5). Catalysed by isoleucyl-tRNA synthetase: A16R_40920, A16R_22410.
  L-Leucine => L-Leucyl-tRNA. ATP + L-Leucine + tRNA(Leu) <=> AMP + Diphosphate + L-Leucyl-tRNA (R03657, EC 6.1.1.4). Catalysed by leucyl-tRNA synthetase: A16R_50510.
  L-Lysine => L-Lysyl-tRNA. ATP + L-Lysine + tRNA(Lys) <=> AMP + Diphosphate + L-Lysyl-tRNA (R03658, EC 6.1.1.6). Catalysed by lysyl-tRNA synthetase, class II: A16R_00840.
  L-Methionine => L-Methionyl-tRNA. ATP + L-Methionine + tRNA(Met) <=> AMP + Diphosphate + L-Methionyl-tRNA (R03659, EC 6.1.1.10). Catalysed by methionyl-tRNA synthetase: A16R_00430, A16R_53560.
  L-Methionyl-tRNA + 10-Formyltetrahydrofolate <=> Tetrahydrofolate + N-Formylmethionyl-tRNA (R03940, EC 2.1.2.9). Catalysed by methionyl-tRNA formyltransferase: A16R_60075.
  L-Phenylalanine => L-Phenylalanyl-tRNA(Phe). ATP + L-Phenylalanine + tRNA(Phe) <=> AMP + Diphosphate + L-Phenylalanyl-tRNA(Phe) (R03660, EC 6.1.1.20). Catalysed by phenylalanyl-tRNA synthetase alpha chain: A16R_48610; phenylalanyl-tRNA synthetase beta chain: A16R_48600.
  L-Proline => L-Prolyl-tRNA(Pro). ATP + L-Proline + tRNA(Pro) <=> AMP + Diphosphate + L-Prolyl-tRNA(Pro) (R03661, EC 6.1.1.15). Catalysed by prolyl-tRNA synthetase: A16R_04440, A16R_40090.
  L-Serine => L-Seryl-tRNA(Ser). ATP + L-Serine + tRNA(Ser) <=> AMP + Diphosphate + L-Seryl-tRNA(Ser) (R03662, EC 6.1.1.11). Catalysed by seryl-tRNA synthetase: A16R_00160.
  L-Threonine => L-Threonyl-tRNA(Thr). ATP + L-Threonine + tRNA(Thr) <=> AMP + Diphosphate + L-Threonyl-tRNA(Thr) (R03663, EC 6.1.1.3). Catalysed by threonyl-tRNA synthetase: A16R_24470, A16R_48770.
  L-Tryptophan => L-Tryptophanyl-tRNA(Trp). ATP + L-Tryptophan + tRNA(Trp) <=> AMP + Diphosphate + L-Tryptophanyl-tRNA(Trp) (R03664, EC 6.1.1.2). Catalysed by tryptophanyl-tRNA synthetase: A16R_12560, A16R_34640.
  L-Valine => L-Valyl-tRNA(Val). ATP + L-Valine + tRNA(Val) <=> AMP + Diphosphate + L-Valyl-tRNA(Val) (R03665, EC 6.1.1.9). Catalysed by valyl-tRNA synthetase: A16R_47480.
  L-Aspartate => L-Aspartyl-tRNA(Asp). tRNA(Asp) + L-Aspartate + ATP <=> L-Aspartyl-tRNA(Asp) + Diphosphate + AMP (R05577, EC 6.1.1.12, 6.1.1.23). Catalysed by aspartyl-tRNA synthetase: A16R_46890; nondiscriminating aspartyl-tRNA synthetase: A16R_22450.
  L-Glutamate => L-Glutamyl-tRNA(Glu). tRNA(Glu) + L-Glutamate + ATP <=> L-Glutamyl-tRNA(Glu) + Diphosphate + AMP (R05578, EC 6.1.1.24). Catalysed by nondiscriminating glutamyl-tRNA synthetase: A16R_00970.
  L-Serine => L-Seryl-tRNA(Sec). ATP + L-Serine + tRNA(Sec) <=> AMP + Diphosphate + L-Seryl-tRNA(Sec) (R08218, EC 6.1.1.11). Catalysed by seryl-tRNA synthetase: A16R_00160.
  L-Seryl-tRNA(Sec) => L-Selenocysteinyl-tRNA(Sec). L-Seryl-tRNA(Sec) + Selenophosphoric acid <=> L-Selenocysteinyl-tRNA(Sec) + Orthophosphate (R08219, EC 2.9.1.1). Catalysed by L-seryl-tRNA(Ser) seleniumtransferase: A16R_51590.

## Other genes on the map
  A16R_61585: tRNA-Ala [K14218]
  A16R_00300: tRNA-Ala [K14218]
  A16R_51970: tRNA-Ala [K14218]
  A16R_01740: tRNA-Ala [K14218]
  A16R_08020: tRNA-Ala [K14218]
  A16R_02830: tRNA-Arg [K14219]
  A16R_51990: tRNA-Arg [K14219]
  A16R_08000: tRNA-Arg [K14219]
  A16R_47680: tRNA-Arg [K14219]
  A16R_54480: tRNA-Arg [K14219]
  A16R_01660: tRNA-Asn [K14220]
  A16R_08110: tRNA-Asn [K14220]
  A16R_02750: tRNA-Asn [K14220]
  A16R_51860: tRNA-Asn [K14220]
  A16R_05900: tRNA-Asn [K14220]
  A16R_02790: tRNA-Asp [K14221]
  A16R_02900: tRNA-Asp [K14221]
  A16R_08060: tRNA-Asp [K14221]
  A16R_05950: tRNA-Asp [K14221]
  A16R_51920: tRNA-Asp [K14221]
  A16R_58030: tRNA-Asp [K14221]
  A16R_06030: tRNA-Cys [K14222]
  A16R_01710: tRNA-Gln [K14223]
  A16R_02800: tRNA-Gln [K14223]
  A16R_07950: tRNA-Gln [K14223]
  A16R_06010: tRNA-Gln [K14223]
  A16R_00680: tRNA-Glu [K14224]
  A16R_02770: tRNA-Glu [K14224]
  A16R_08120: tRNA-Glu [K14224]
  A16R_05920: tRNA-Glu [K14224]
  A16R_58040: tRNA-Glu [K14224]
  A16R_51840: tRNA-Glu [K14224]
  A16R_01680: tRNA-Glu [K14224]
  A16R_01730: tRNA-Gly [K14225]
  A16R_07980: tRNA-Gly [K14225]
  A16R_52010: tRNA-Gly [K14225]
  A16R_06020: tRNA-Gly [K14225]
  A16R_02850: tRNA-Gly [K14225]
  A16R_51880: tRNA-Gly [K14225]
  A16R_06110: tRNA-Gly [K14225]
  A16R_47690: tRNA-Gly [K14225]
  A16R_06000: tRNA-His [K14226]
  A16R_52030: tRNA-His [K14226]
  A16R_00290: tRNA-Ile [K14227]
  A16R_51870: tRNA-Ile [K14227]
  A16R_08100: tRNA-Ile [K14227]
  A16R_61580: tRNA-Ile [K14227]
  A16R_07990: tRNA-Leu [K14228]
  A16R_52000: tRNA-Leu [K14228]
  A16R_02820: tRNA-Leu [K14228]
  A16R_06040: tRNA-Leu [K14228]
  A16R_07970: tRNA-Leu [K14228]
  A16R_52020: tRNA-Leu [K14228]
  A16R_01720: tRNA-Lys [K14229]
  A16R_07960: tRNA-Lys [K14229]
  A16R_51890: tRNA-Lys [K14229]
  A16R_58050: tRNA-Lys [K14229]
  A16R_02810: tRNA-Lys [K14229]
  A16R_45510: tRNA-Met [K14230]
  A16R_51950: tRNA-Met [K14230]
  A16R_00670: tRNA-Met [K14230]
  A16R_51960: tRNA-Met [K14230]
  A16R_02890: tRNA-Met [K14230]
  A16R_08050: tRNA-Met [K14230]
  A16R_05940: tRNA-Met [K14230]
  A16R_51930: tRNA-Met [K14230]
  A16R_05960: tRNA-Phe [K14231]
  A16R_08070: tRNA-Phe [K14231]
  A16R_51910: tRNA-Phe [K14231]
  A16R_58020: tRNA-Phe [K14231]
  A16R_02840: tRNA-Pro [K14232]
  A16R_51980: tRNA-Pro [K14232]
  A16R_08010: tRNA-Pro [K14232]
  A16R_05910: tRNA-Ser [K14233]
  A16R_00170: tRNA-Ser [K14233]
  A16R_51940: tRNA-Ser [K14233]
  A16R_08030: tRNA-Ser [K14233]
  A16R_08040: tRNA-Ser [K14233]
  A16R_02760: tRNA-Ser [K14233]
  A16R_51850: tRNA-Ser [K14233]
  A16R_01670: tRNA-Thr [K14234]
  A16R_05970: tRNA-Thr [K14234]
  A16R_51900: tRNA-Thr [K14234]
  A16R_08080: tRNA-Thr [K14234]
  A16R_52040: tRNA-Thr [K14234]
  A16R_05990: tRNA-Trp [K14235]
  A16R_08090: tRNA-Trp [K14235]
  A16R_01700: tRNA-Tyr [K14236]
  A16R_05980: tRNA-Tyr [K14236]
  A16R_13490: tRNA-Val [K14237]
  A16R_01690: tRNA-Val [K14237]
  A16R_07940: tRNA-Val [K14237]
  A16R_02780: tRNA-Val [K14237]
  A16R_52050: tRNA-Val [K14237]
  A16R_05930: tRNA-Val [K14237]

Name of this pathway: Aminoacyl-tRNA biosynthesis - Bacillus anthracis A16R
KEGG pathway banr00970
Class: Genetic Information Processing > Translation
